pentose phosphate pathway (partial) in an organism or community that the file does not name
Subsystem of filtered-Reactions.tbl (DriesClose/Validation-PaRMMoSaHN), a genome-scale metabolic model of an organism or community that the file does not name. It holds 11 reactions and 2 genes.

reaction | equation | compartment | EC | gene rule | PMID
rxn01116_c0: D-Ribulose-5-phosphate 3-epimerase | D-Ribulose5-phosphate <-> D-Xylulose5-phosphate | cytosol | 5.1.3.1 | MAHDIM_11200 | -
rxn00785_c0: D-Fructose 6-phosphate:D-glyceraldehyde-3-phosphate glycolaldehyde transferase | D-fructose-6-phosphate + Glyceraldehyde3-phosphate <-> D-Xylulose5-phosphate + D-Erythrose4-phosphate | cytosol | 2.2.1.1 | MAHDIM_09155 | -
rxn01200_c0: Sedoheptulose-7-phosphate:D-glyceraldehyde-3-phosphate glycolaldehyde transferase | Glyceraldehyde3-phosphate + Sedoheptulose7-phosphate <-> ribose-5-phosphate + D-Xylulose5-phosphate | cytosol | 2.2.1.1 | MAHDIM_09155 | -
rxn04443_c0: sedoheptulose-7-phosphate:D-glyceraldehyde-3-phosphate glycolaldehydetransferase | ribose-5-phosphate + Aminofructose 6-phosphate <-> Sedoheptulose7-phosphate + Iminoerythrose 4-phosphate | cytosol | 2.2.1.1 | MAHDIM_09155 | -
rxn04678_c0: D-Sedoheptulose-7-phosphate:thiamin diphosphate glycolaldehydetransferase | TPP + Sedoheptulose7-phosphate <-> ribose-5-phosphate + 2-(1,2-Dihydroxyethyl)-TPP | cytosol | 2.2.1.1 | MAHDIM_09155 | -
rxn04676_c0: D-xylulose-5-phosphate:thiamin diphosphate glycolaldehydetransferase | TPP + D-Xylulose5-phosphate <-> Glyceraldehyde3-phosphate + 2-(1,2-Dihydroxyethyl)-TPP | cytosol | 2.2.1.1 | MAHDIM_09155 | -
rxn15228_c0: Sedoheptulose-7-phosphate:D-glyceraldehyde-3-phosphate glycolaldehyde transferase | Glyceraldehyde3-phosphate + Sedoheptulose7-phosphate <-> D-Xylulose5-phosphate + alpha-D-Ribose 5-phosphate | cytosol | 2.2.1.1 | MAHDIM_09155 | -
rxn15271_c0: beta-D-Fructose 6-phosphate:D-glyceraldehyde-3-phosphate glycolaldehyde transferase | Glyceraldehyde3-phosphate + 6-O-phosphonato-beta-D-fructofuranose <-> D-Xylulose5-phosphate + D-Erythrose4-phosphate | cytosol | 2.2.1.1 | MAHDIM_09155 | -
rxn15630_c0: sedoheptulose-7-phosphate:D-glyceraldehyde-3-phosphate glycolaldehydetransferase | Aminofructose 6-phosphate + alpha-D-Ribose 5-phosphate <-> Sedoheptulose7-phosphate + Iminoerythrose 4-phosphate | cytosol | 2.2.1.1 | MAHDIM_09155 | -
rxn15640_c0: D-Sedoheptulose-7-phosphate:thiamin diphosphate glycolaldehydetransferase | TPP + Sedoheptulose7-phosphate <-> 2-(1,2-Dihydroxyethyl)-TPP + alpha-D-Ribose 5-phosphate | cytosol | 2.2.1.1 | MAHDIM_09155 | -
rxn33862_c0: Ribulose Phosphate 3 Epimerase | L-ribulose-5-phosphate <-> L-Xylulose 5-phosphate | cytosol | 5.1.3.1 | MAHDIM_11200 | -

Genes: MAHDIM_09155, MAHDIM_11200